One subsystem of Path2Models BMID000000142475, a genome-scale metabolic model of Lactobacillus casei (strain BD-II): 2 reactions and 2 genes.
The model assigns no subsystems; reactions are grouped by the KEGG pathway of their KEGG reaction, so a group may be only a fragment of its pathway. Arrows are two-way because the pipeline did not curate directions.

- CoA + 3-oxohexanoyl-CoA <=> acetyl-CoA(4-) + butanoyl-CoA in the intracellular. butanoyl-CoA:acetyl-CoA C-butanoyltransferase (EC 2.3.1.155, 2.3.1.16, 2.3.1.9), encoded by LCBD_1983.
- H2O + palmitoyl-CoA <=> H(+) + palmitate + CoA in the intracellular. Palmitoyl-CoA hydrolase (EC 3.1.2.2, 3.1.2.22), encoded by LCBD_1191.

Subsystem: Fatty acid elongation